One subsystem of model (cdalldorf/coralme), a genome-scale metabolic model of an organism or community that the file does not name: 4 reactions and 4 genes.
The model file names no subsystems; reactions are grouped by the subsystem or pathway that their identifiers have in BiGG, VMH, KEGG or MetaCyc, so a group may be only a fragment of its pathway.

1. Glycerate kinase, EC 2.7.1.31
   ATP + (R)-Glycerate -> 3-Phospho-D-glycerate + ADP + H+  (cytosol)
   Genes: G_PA14_50760 [JHW37_20280]

2. Glycolate dehydrogenase (NAD), EC 1.1.1.26, 1.1.1.29, 1.1.1.79
   Glyoxylate + H+ + NADH -> Glycolate + NAD+  (cytosol)
   Genes: G_PA14_61210 [JHW37_24790]

3. Glycolate dehydrogenase (NADP), EC 1.1.1.79, 1.1.1.81
   Glyoxylate + H+ + NADPH -> Glycolate + NADP+  (cytosol)
   Genes: G_PA14_45030 [JHW37_17895]

4. Glyoxalate carboligase, EC 4.1.1.47
   2 Glyoxylate + H+ -> 2-Hydroxy-3-oxopropanoate + CO2  (cytosol)
   Genes: G_PA14_45000 [JHW37_17880]

Genes: G_PA14_50760, G_PA14_61210, G_PA14_45030, G_PA14_45000

Subsystem: Glyoxylate Metabolism